EMBL GEMs Porphyromonas somerae KA00683: Threonine and Lysine Metabolism
Organism: Porphyromonas somerae KA00683
7 reactions and 6 genes.
The model file names no subsystems; reactions are grouped by the subsystem or pathway that their identifiers have in BiGG, VMH, KEGG or MetaCyc, so a group may be only a fragment of its pathway.

1. Aspartate kinase (ASPK), EC 2.7.2.4
   L-Aspartate + ATP <=> 4-Phospho-L-aspartate + ADP  (cytosol)
   Genes: WP_060935029.1 or WP_060935100.1

2. Aspartate-semialdehyde dehydrogenase (ASAD), EC 1.2.1.11
   L-Aspartate 4-semialdehyde + NADP+ + Phosphate <=> 4-Phospho-L-aspartate + H+ + NADPH  (cytosol)
   Genes: WP_060935070.1

3. L-allo-threonine dehydrogenase (ATHRDHr), EC 1.1.1.381
   L-Allo-threonine + NADP+ <=> L-2-Amino-3-oxobutanoate + H+ + NADPH  (cytosol)
   Genes: WP_060935098.1

4. Diaminopimelate epimerase (DAPE), EC 5.1.1.7
   LL-2,6-Diaminoheptanedioate <=> Meso-2,6-Diaminoheptanedioate  (cytosol)

5. Homoserine dehydrogenase (NADPH) (HSDy), EC 1.1.1.3
   L-Homoserine + NADP+ <=> L-Aspartate 4-semialdehyde + H+ + NADPH  (cytosol)
   Genes: WP_060935029.1

6. Dihydrodipicolinate synthase (DHDPS)
   L-Aspartate 4-semialdehyde + Pyruvate => 2,3-Dihydrodipicolinate + H+ + 2 H2O  (cytosol)
   Genes: WP_060934777.1

7. Dihydrodipicolinate reductase (NADPH) (DHDPRy), EC 1.3.1.26
   2,3-Dihydrodipicolinate + H+ + NADPH => NADP+ + 2,3,4,5-Tetrahydrodipicolinate  (cytosol)
   Genes: WP_060936060.1